inosine-5'-phosphate biosynthesis I in Roseicyclus elongatus
Subsystem of Roseibacterium-elongatum (paromita98/RECONSTRUCTION-OF-GENOME-SCALE-METABOLIC-MODEL), a genome-scale metabolic model of Roseicyclus elongatus. It holds 9 reactions and 4 genes.

- Adenylosuccinate <=> AMP + Fumarate in the cytosol. N6-(1,2-dicarboxyethyl)AMP AMP-lyase (fumarate-forming) (EC 4.3.2.2), encoded by NZ_CP004372_1_3155580_3156869.
- SAICAR <=> H+ + Fumarate + AICAR in the cytosol. 1-(5'-Phosphoribosyl)-5-amino-4-(N-succinocarboxamide)-imidazole AMP-lyase (EC 4.3.2.2), encoded by NZ_CP004372_1_3155580_3156869.
- 10-Formyltetrahydrofolate + AICAR <=> Tetrahydrofolate + FAICAR in the cytosol. 10-Formyltetrahydrofolate:5'-phosphoribosyl-5-amino-4-imidazolecarboxamide formyltransferase (EC 2.1.2.3), encoded by NZ_CP004372_1_796023_797597.
- H2O + IMP <=> FAICAR in the cytosol. IMP 1,2-hydrolase (decyclizing) (EC 3.5.4.10), encoded by NZ_CP004372_1_796023_797597.
- ATP + H2CO3 + AIR => Phosphate + H+ + ADP + 5-phosphoribosyl-5-carboxyaminoimidazole in the cytosol. 5-amino-1-(5-phospho-D-ribosyl)imidazole:carbon-dioxide ligase (ADP-forming) (EC 6.3.4.18), encoded by NZ_CP004372_1_1894464_1893451.
- 5-phosphoribosyl-5-carboxyaminoimidazole <=> 5'-Phosphoribosyl-4-carboxy-5-aminoimidazole in the cytosol. 5-carboxyamino-1-(5-phospho-D-ribosyl)imidazole carboxymutase (EC 5.4.99.18), no gene assigned.
- ATP + L-Aspartate + 5'-Phosphoribosyl-4-carboxy-5-aminoimidazole => Phosphate + H+ + ADP + SAICAR in the cytosol. 1-(5-Phosphoribosyl)-5-amino-4-carboxyimidazole:L-aspartate ligase (ADP-forming) (EC 6.3.2.6), encoded by NZ_CP004372_1_2467391_2468113.
- ATP + H2CO3 + AIR => Phosphate + H+ + ADP + 5'-Phosphoribosyl-4-carboxy-5-aminoimidazole in the cytosol. NCAIR synthetase and NCAIR mutase (EC 6.3.4.18), encoded by NZ_CP004372_1_1894464_1893451.
- H2O + CO2 + ATP + AIR => Phosphate + 2 H+ + ADP + 5'-Phosphoribosyl-4-carboxy-5-aminoimidazole in the cytosol. phosphoribosylaminoimidazole carboxylase (ATP-dependent) (EC 6.3.4.18), encoded by NZ_CP004372_1_1894464_1893451.